Model Exported from COBRA Toolbox (jzavorskas/GCB_Diatom): Valine, leucine and isoleucine degradation
Organism: an organism or community that the file does not name
6 reactions and 2 genes.

1. L-Leucine:2-oxoglutarate aminotransferase (rxn00806__vc), EC 2.6.1.42, 2.6.1.6, 2.6.1.67
   2-Oxoglutarate + L-Leucine <-> L-Glutamate + 4MOP  (vegetative cytoplasm)
   Genes: A3776_RS12100

2. L-Valine:NAD+ oxidoreductase(deaminating) (rxn01045__vc), EC 1.4.1.-, 1.4.1.23, 1.4.1.9
   NADH + NH3 + H+ + 3-Methyl-2-oxobutanoate -> H2O + NAD + L-Valine  (vegetative cytoplasm)
   Genes: A3776_RS09570

3. isoleucine dehydrogenase (rxn09896__vc), EC 1.4.1.9
   NADH + NH3 + H+ + (R)-2-Oxo-3-methylpentanoate -> H2O + NAD + L-Isoleucine  (vegetative cytoplasm)
   Genes: A3776_RS09570

4. L-Leucine:2-oxoglutarate aminotransferase (rxn00806__hc), EC 2.6.1.42, 2.6.1.6, 2.6.1.67
   2-Oxoglutarate + L-Leucine <-> L-Glutamate + 4MOP  (heterocyst cytoplasm)
   Genes: A3776_RS12100

5. L-Valine:NAD+ oxidoreductase(deaminating) (rxn01045__hc), EC 1.4.1.-, 1.4.1.23, 1.4.1.9
   H+ + NADH + NH3 + 3-Methyl-2-oxobutanoate -> H2O + NAD + L-Valine  (heterocyst cytoplasm)
   Genes: A3776_RS09570

6. isoleucine dehydrogenase (rxn09896__hc), EC 1.4.1.9
   H+ + NADH + NH3 + (R)-2-Oxo-3-methylpentanoate -> H2O + NAD + L-Isoleucine  (heterocyst cytoplasm)
   Genes: A3776_RS09570

Genes: A3776_RS12100, A3776_RS09570